iCT646 (ModelSEED/ModelSEEDDatabase): Glycerolipid Metabolism
Organism: an organism or community that the file does not name
15 reactions and 13 genes.

- H+ + Nicotinamide adenine dinucleotide phosphate - reduced + D-Glyceraldehyde -> Nicotinamide adenine dinucleotide phosphate + Glycerol in the cytoplasm. alcohol dehydrogenase (glycerol, NADP) (EC 1.1.1.2, 1.1.1.21, 1.1.1.372), encoded by CTRG_02797.
- Nicotinamide adenine dinucleotide phosphate + Glycerol -> H+ + Nicotinamide adenine dinucleotide phosphate - reduced + Dihydroxyacetone in the cytoplasm. Glycerol dehydrogenase (NADP-dependent) (EC 1.1.1.56), no gene assigned.
- ATP + Dihydroxyacetone -> H+ + ADP + Dihydroxyacetone phosphate in the cytoplasm. dihydroxyacetone kinase (EC 2.7.1.29), encoded by CTRG_03266.
- H+ + Nicotinamide adenine dinucleotide - reduced + Dihydroxyacetone phosphate -> Nicotinamide adenine dinucleotide + Glycerol 3-phosphate in the cytoplasm. glycerol-3-phosphate dehydrogenase (NAD) (EC 1.1.1.8), encoded by CTRG_02011 or CTRG_02898.
- H2O + Glycerol 3-phosphate -> Phosphate + Glycerol in the cytoplasm. glycerol-3-phosphatase (EC 3.1.3.21), encoded by CTRG_06177.
- ATP + Glycerol -> H+ + ADP + Glycerol 3-phosphate in the cytoplasm. glycerol kinase (EC 2.7.1.30), encoded by CTRG_00564.
- H+ + Nicotinamide adenine dinucleotide - reduced + Dihydroxyacetone phosphate -> Nicotinamide adenine dinucleotide + Glycerol 3-phosphate in the mitochondrion. glycerol-3-phosphate dehydrogenase (NAD), mitochondrial (EC 1.1.1.8), encoded by CTRG_02011 or CTRG_02898.
- Flavin adenine dinucleotide oxidized + Glycerol 3-phosphate -> Flavin adenine dinucleotide reduced + Dihydroxyacetone phosphate in the mitochondrion. glycerol-3-phosphate dehydrogenase (FAD), mitochondrial (EC 1.1.5.3), encoded by CTRG_03777.
- H2O + sn-Glycero-3-phosphocholine -> H+ + Choline + Glycerol 3-phosphate in the cytoplasm. Glycerophosphodiester phosphodiesterase (Glycerophosphocholine) (EC 3.1.4.46), encoded by CTRG_02805.
- H2O + sn-Glycero-3-phosphoethanolamine -> H+ + Ethanolamine + Glycerol 3-phosphate in the cytoplasm. Glycerophosphodiester phosphodiesterase (Glycerophosphoethanolamine) (EC 3.1.4.46), encoded by CTRG_02805.
- Phosphatidylcholine, yeast-specific + 1,2-Diacylglycerol, yeast-specific -> triglyceride, yeast-specific + 1-Acyl-sn-glycerol-3-phosphocholine, yeast-specific in the cytoplasm. phosphatidylcholine-diacylglycerol acyltransferase, encoded by CTRG_04390.
- H2O + triglyceride, yeast-specific -> H+ + 0.06 Dodecanoate (n-C12:0) + 0.25 Hexadecanoate (n-C16:0) + 0.01 C170 + 1,2-Diacylglycerol, yeast-specific + 0.04 Hexadecenoate (n-C16:1) + 0.47 octadecanoate (n-C18:0) + 0.14 octadecenoate (n-C18:1) + 0.5 sn-Glycero-3-phosphocholine in the cytoplasm. Triacylglycerol lipase, yeast-specific, encoded by CTRG_00057 or CTRG_06185 or CTRG_04560.
- phosphatidylethanolamine, yeast-specific + 1,2-Diacylglycerol, yeast-specific -> triglyceride, yeast-specific + 1-Acyl-sn-glycerol-3-phosphoethanolamine, yeast-specific in the cytoplasm. phosphatidylethanolamine diacylglycerol acyltransferase, no gene assigned.
- H2O + triglyceride, yeast-specific -> H+ + 0.06 Dodecanoate (n-C12:0) + 0.25 Hexadecanoate (n-C16:0) + 0.01 C170 + 1,2-Diacylglycerol, yeast-specific + 0.04 Hexadecenoate (n-C16:1) + 0.47 octadecanoate (n-C18:0) + 0.14 octadecenoate (n-C18:1) + 0.5 sn-Glycero-3-phosphoethanolamine in the cytoplasm. Triacylglycerol lipase, phosphoethanolamine, encoded by CTRG_00057 or CTRG_06185 or CTRG_04560.
- 0.06 Dodecanoyl-CoA (n-C12:0CoA) + 0.04 Hexadecenoyl-CoA (n-C16:1CoA) + 0.14 Octadecenoyl-CoA (n-C18:1CoA) + 0.25 Palmitoyl-CoA (n-C16:0CoA) + 0.47 Stearoyl-CoA (n-C18:0CoA) + 0.01 C17:0-Coa + 1,2-Diacylglycerol, yeast-specific -> Coenzyme A + triglyceride, yeast-specific in the cytoplasm. triglycerol synthesis, encoded by CTRG_01764.

Genes: CTRG_02797, CTRG_03266, CTRG_02011, CTRG_02898, CTRG_03777, CTRG_06177, CTRG_00564, CTRG_02805, CTRG_04390, CTRG_00057, CTRG_06185, CTRG_04560, CTRG_01764